Cardiolipin Biosynthesis CL(i-13:0/i-17:0/i-16:0/i-22:0) (SMP0058702, PW059627)

Organism: Homo sapiens
Category: Disease

Steps:
1. NADH + Dihydroxyacetone phosphate + Hydrogen Ion => NAD + Glycerol 3-phosphate; catalysed by Glycerol-3-phosphate dehydrogenase [NAD(+)], cytoplasmic (GPD1)
2. Isotridecanoyl-CoA + Glycerol 3-phosphate => Coenzyme A + LPA(i-13:0/0:0); catalysed by Glycerol-3-phosphate acyltransferase 1, mitochondrial (GPAM)
3. LPA(i-13:0/0:0) + Isoheptadecanoyl-CoA => Coenzyme A + PA(i-13:0/i-17:0); catalysed by 1-acyl-sn-glycerol-3-phosphate acyltransferase epsilon (AGPAT5)
4. Cytidine triphosphate + PA(i-13:0/i-17:0) => CDP-DG(i-13:0/i-17:0) + Pyrophosphate; catalysed by Phosphatidate cytidylyltransferase 2 (CDS2); EC 2.7.7.41
5. CDP-DG(i-13:0/i-17:0) + Glycerol 3-phosphate => Cytidine monophosphate + PGP(i-13:0/i-17:0); catalysed by CDP-diacylglycerol--glycerol-3-phosphate 3-phosphatidyltransferase, mitochondrial (PGS1); EC 2.7.8.5
6. Water + PGP(i-13:0/i-17:0) => PG(i-13:0/i-17:0) + Phosphate; catalysed by Phosphatidylglycerophosphatase and protein-tyrosine phosphatase 1 (PTPMT1)
7. CDP-DG(i-16:0/i-22:0) + PG(i-13:0/i-17:0) => Cytidine monophosphate + CL(i-13:0/i-17:0/i-16:0/i-22:0); catalysed by Cardiolipin synthase (CRLS1)

Linked pathways:
Glycolysis via Dihydroxyacetone phosphate

Proteins:
Phosphatidate cytidylyltransferase 2 (CDS2, O95674); Cardiolipin synthase (CRLS1, Q9UJA2); CDP-diacylglycerol--glycerol-3-phosphate 3-phosphatidyltransferase, mitochondrial (PGS1, Q32NB8); Glycerol-3-phosphate acyltransferase 1, mitochondrial (GPAM, Q9HCL2); Glycerol-3-phosphate dehydrogenase [NAD(+)], cytoplasmic (GPD1, P21695); Phosphatidylglycerophosphatase and protein-tyrosine phosphatase 1 (PTPMT1, Q8WUK0); 1-acyl-sn-glycerol-3-phosphate acyltransferase epsilon (AGPAT5, Q9NUQ2)

Metabolites:
CDP-DG(i-13:0/i-17:0); CDP-DG(i-16:0/i-22:0); CL(i-13:0/i-17:0/i-16:0/i-22:0); Coenzyme A; Cytidine monophosphate; Cytidine triphosphate; Dihydroxyacetone phosphate; Glycerol 3-phosphate; Hydrogen Ion; Isoheptadecanoyl-CoA; Isotridecanoyl-CoA; LPA(i-13:0/0:0); NAD; NADH; PA(i-13:0/i-17:0); PG(i-13:0/i-17:0); PGP(i-13:0/i-17:0); Phosphate; Pyrophosphate; Water

Description:
Cardiolipin (CL) is an important component of the inner mitochondrial membrane where it constitutes about 20% of the total lipid composition. It is essential for the optimal function of numerous enzymes that are involved in mitochondrial energy metabolism. (Wikipedia) Cardiolipin biosynthesis occurs mainly in the mitochondria, but there also exists an alternative synthesis route for CDP-diacylglycerol that takes place in the endoplasmic reticulum. This second route may supplement this pathway. All membrane-localized enzymes are coloured dark green in the image. First, dihydroxyacetone phosphate (or glycerone phosphate) from glycolysis is used by the cytosolic enzyme glycerol-3-phosphate dehydrogenase [NAD(+)] to synthesize sn-glycerol 3-phosphate. Second, the mitochondrial outer membrane enzyme glycerol-3-phosphate acyltransferase esterifies an acyl-group to the sn-1 position of sn-glycerol 3-phosphate to form 1-acyl-sn-glycerol 3-phosphate (lysophosphatidic acid or LPA). Third, the enzyme 1-acyl-sn-glycerol-3-phosphate acyltransferase converts LPA into phosphatidic acid (PA or 1,2-diacyl-sn-glycerol 3-phosphate) by esterifying an acyl-group to the sn-2 position of the glycerol backbone. PA is then transferred to the inner mitochondrial membrane to continue cardiolipin synthesis. Fourth, magnesium-dependent phosphatidate cytidylyltransferase catalyzes the conversion of PA into CDP-diacylglycerol. Fifth, CDP-diacylglycerol--glycerol-3-phosphate 3-phosphatidyltransferase synthesizes phosphatidylglycerophosphate (PGP). Sixth, phosphatidylglycerophosphatase and protein-tyrosine phosphatase dephosphorylates PGP to form phosphatidylglycerol (PG). Last, cardiolipin synthase catalyzes the synthesis of cardiolipin by transferring a phosphatidyl group from a second CDP-diacylglycerol to PG. It requires a divalent metal cation cofactor. Newly synthesized cardiolipins undergo remodeling, a process carried out by the enzyme tafazzin. A mutated tafazzin gene disrupts this post-synthetic remodeling and causes Barth syndrome (BTHS), an X-linked human disease (PMID: 16973164). BTHS patients seem to lack acyl specificity and consequently, many potential cardiolipin species can exist (PMID: 16226238).

References:
PMID 16678169, PMID 21173190, PMID 22409430, PMID 18238778, PMID 16460752, PMID 24549054, PMID 7772607, PMID 14702039, PMID 17974005